Cardiolipin Biosynthesis CL(14:1(9Z)/16:0/18:1(9Z)/20:0) (PW011066)

Organism: Saccharomyces cerevisiae S288C
Source: YMDB

Proteins:
Probable 1-acyl-sn-glycerol-3-phosphate acyltransferase (SLC1, YDL052C, P33333); Glycerol-3-phosphate O-acyltransferase 1 (GPT1, YBL011W, P32784); Glycerol-3-phosphate O-acyltransferase 2 (GPT2, YKR067W, P36148); Lysophospholipid acyltransferase (ALE1, YOR175C, Q08548); CDP-diacylglycerol--glycerol-3-phosphate 3-phosphatidyltransferase (PGS1, YCL004W, P25578); Phosphatidate cytidylyltransferase (CDS1, YBR029C, P38221); Cardiolipin synthase (CRD1, YDL142C, Q07560); Lipase 5 (TGL5, YOR081C, Q12043); Lipase 4 (TGL4, YKR089C, P36165); Phosphatidylglycerophosphatase GEP4, mitochondrial (GEP4, YHR100C, P38812); Taz1p (N1NWI7); Cld1p (N1P9W4); Mitochondrial distribution and morphology protein 35 (MDM35, YKL053C-A, O60200); Mitochondrial distribution and morphology protein 10 (MDM10, YAL010C, P18409); Maintenance of mitochondrial morphology protein 1 (MMM1, YLL006W, P41800); Mitochondrial distribution and morphology protein 34 (MDM34, YGL219C, P53083); Phosphatidate cytidylyltransferase, mitochondrial (TAM41, YGR046W, P53230); Protein UPS1, mitochondrial (UPS1, YLR193C, Q05776); Lysophosphatidic acid:oleoyl-CoA acyltransferase 1 (LOA1, YPR139C, Q06508); Mitochondrial distribution and morphology protein 12 (MDM12, YOL009C, Q92328)

Metabolites:
Coenzyme A; Glycerol 3-phosphate; Pyrophosphate; LPA(16:0/0:0); Cytidine triphosphate; Palmityl-CoA; Dihydroxyacetone phosphate; Cytidine monophosphate; NADPH; NADP; hexadec-2-enoyl-CoA; palmitoyl-CoA; hydron; water; phosphate; PA(14:1(9Z)/16:0); PA(16:0/16:1(9Z)); CL(14:1(9Z)/16:0/18:1(9Z)/20:0); 1-MLCL(0:0/16:0/16:0/16:0); 2-MLCL(16:0/16:0/16:0/0:0); CDP-DG(14:1(9Z)/16:0); CDP-DG(18:1(9Z)/20:0); PGP(14:1(9Z)/16:0); PG(14:1(9Z)/16:0); Glycerone phosphate

Reactions of these enzymes among the pathway's metabolites:
1. PA(14:1(9Z)/16:0) + Hydrogen Ion + Cytidine triphosphate => Pyrophosphate + CDP-DG(14:1(9Z)/16:0); enzyme: Phosphatidate cytidylyltransferase (CDS1), Phosphatidate cytidylyltransferase, mitochondrial (TAM41)
2. CDP-DG(14:1(9Z)/16:0) + Glycerol 3-phosphate => PGP(14:1(9Z)/16:0) + Hydrogen Ion + Cytidine monophosphate; enzyme: CDP-diacylglycerol--glycerol-3-phosphate 3-phosphatidyltransferase (PGS1)
3. PGP(14:1(9Z)/16:0) + Water => Phosphate + PG(14:1(9Z)/16:0); enzyme: Phosphatidylglycerophosphatase GEP4, mitochondrial (GEP4)
4. PG(14:1(9Z)/16:0) + CDP-DG(18:1(9Z)/20:0) => Cytidine monophosphate + Hydrogen Ion + CL(14:1(9Z)/16:0/18:1(9Z)/20:0); enzyme: Cardiolipin synthase (CRD1)
5. CL(14:1(9Z)/16:0/18:1(9Z)/20:0) => 1-MLCL(0:0/16:0/16:0/16:0); enzyme: Cld1p (N1P9W4)
6. 2-MLCL(16:0/16:0/16:0/0:0) => CL(14:1(9Z)/16:0/18:1(9Z)/20:0); enzyme: Taz1p (N1NWI7)